1_base (AuReMe/MeneVal): crotonate fermentation (to acetate and cyclohexane carboxylate)
Organism: an organism or community that the file does not name
5 reactions and 9 genes.

1. Probable acetyl-CoA acetyltransferase
   2 acetyl-CoA ⇌ coenzyme A + acetoacetyl-CoA  (cytosol)
   Genes: (c4792) or (c3441) or (c2887) or (c2767)

2. (S)-3-Hydroxybutanoyl-CoA:NAD+ oxidoreductase
   (S)-3-hydroxybutanoyl-CoA + NAD+ ⇌ acetoacetyl-CoA + NADH + H+  (cytosol)
   Genes: (c2886) or (c4793) or (c2467)

3. glutaryl-CoA dehydrogenase
   glutaryl-CoA + an oxidized electron-transfer flavoprotein + H+ ⇌ (E)-glutaconyl-CoA + a reduced electron-transfer flavoprotein  (cytosol)
   Genes: c2097

4. Glutaconyl-1-CoA carboxy-lyase
   (E)-glutaconyl-CoA + H+ → CO2 + crotonyl-CoA  (cytosol)
   Genes: c2097

5. (S)-3-hydroxybutanoyl-CoA dehydrogenase
   (S)-3-hydroxybutanoyl-CoA ⇌ H2O + crotonyl-CoA  (cytosol)
   Genes: (c2886) or (c5023)

Genes: c4792, c3441, c2887, c2767, c2097, c2886, c4793, c2467, c5023